One subsystem of Listeria_monocytogenes_FSL_R2_561 (opencobra/cobratoolbox), a genome-scale metabolic model of Listeria monocytogenes: 132 reactions and 8 genes.

- H+ + Malonyl-[acyl-carrier protein] + 2-methylpropionyl-ACP,isobutyryl-ACP → acyl carrier protein + CO2 + 4-methyl-3-oxo-pentanoyl-ACP in the cytosol. 2-methylpropionyl-ACPmalonyl-[acyl-carrier-protein] C-acyltransferase (decarboxylating), encoded by 393126.8.peg.2291 and 393126.8.peg.2290.
- H+ + NADPH + 4-methyl-3-oxo-pentanoyl-ACP ⇌ NADP+ + 4-methyl-3-hydroxy-pentanoyl-ACP in the cytosol. 4-methyl-3-oxo-pentanoyl-ACPNADP+ oxidoreductase, encoded by 393126.8.peg.350 or 393126.8.peg.1470 or 393126.8.peg.1893.
- 4-methyl-3-hydroxy-pentanoyl-ACP → H2O + 4-methyl-trans-pent-2-enoyl-ACP in the cytosol. 4-methyl-3-hydroxy-pentanoyl-ACP hydro-lyase, encoded by 393126.8.peg.2614.
- H+ + NADPH + 4-methyl-trans-pent-2-enoyl-ACP → NADP+ + 4-methyl-pentanoyl-ACP in the cytosol. 4mtpent2eACP[c][e]:nad[c]P+ oxidoreductase (A-specific), encoded by 393126.8.peg.1771.
- H+ + Malonyl-[acyl-carrier protein] + 4-methyl-pentanoyl-ACP → acyl carrier protein + CO2 + 6-methyl-3-oxo-heptanoyl-ACP in the cytosol. 4-methyl-pentanoyl-ACPmalonyl-[acyl-carrier-protein] C-acyltransferase (decarboxylating), encoded by 393126.8.peg.2291 and 393126.8.peg.2290.
- H+ + NADPH + 6-methyl-3-oxo-heptanoyl-ACP ⇌ NADP+ + 6-methyl-3-hydroxy-heptanoyl-ACP in the cytosol. 6-methyl-3-oxo-heptanoyl-ACPNADP+ oxidoreductase, encoded by 393126.8.peg.350 or 393126.8.peg.1470 or 393126.8.peg.1893.
- 6-methyl-3-hydroxy-heptanoyl-ACP → H2O + 6-methyl-trans-hept-2-enoyl-ACP in the cytosol. 6-methyl-3-hydroxy-heptanoyl-ACP hydro-lyase, encoded by 393126.8.peg.2614.
- H+ + NADPH + 6-methyl-trans-hept-2-enoyl-ACP → NADP+ + 6-methyl-heptanoyl-ACP in the cytosol. 6mthept2eACP[c][e]:nad[c]P+ oxidoreductase (A-specific), encoded by 393126.8.peg.1771.
- H+ + Malonyl-[acyl-carrier protein] + 6-methyl-heptanoyl-ACP → acyl carrier protein + CO2 + 8-methyl-3-oxo-nonanoyl-ACP in the cytosol. 6-methyl-heptanoyl-ACPmalonyl-[acyl-carrier-protein] C-acyltransferase (decarboxylating), encoded by 393126.8.peg.2291 and 393126.8.peg.2290.
- H+ + NADPH + 8-methyl-3-oxo-nonanoyl-ACP ⇌ NADP+ + 8-methyl-3-hydroxy-nonanoyl-ACP in the cytosol. 8-methyl-3-oxo-nonanoyl-ACPNADP+ oxidoreductase, encoded by 393126.8.peg.350 or 393126.8.peg.1470 or 393126.8.peg.1893.
- 8-methyl-3-hydroxy-nonanoyl-ACP → H2O + 8-methyl-trans-non-2-enoyl-ACP in the cytosol. 8-methyl-3-hydroxy-nonanoyl-ACP hydro-lyase, encoded by 393126.8.peg.2614.
- H+ + NADPH + 8-methyl-trans-non-2-enoyl-ACP → NADP+ + 8-methyl-nonanoyl-ACP in the cytosol. 8mtnon2eACP[c][e]:nad[c]P+ oxidoreductase (A-specific), encoded by 393126.8.peg.1771.
- H+ + Malonyl-[acyl-carrier protein] + 8-methyl-nonanoyl-ACP → acyl carrier protein + CO2 + 10-methyl-3-oxo-undecanoyl-ACP in the cytosol. 8-methyl-nonanoyl-ACPmalonyl-[acyl-carrier-protein] C-acyltransferase (decarboxylating), encoded by 393126.8.peg.2291 and 393126.8.peg.2290.
- H+ + NADPH + 10-methyl-3-oxo-undecanoyl-ACP ⇌ NADP+ + 10-methyl-3-hydroxy-undecanoyl-ACP in the cytosol. 10-methyl-3-oxo-undecanoyl-ACPNADP+ oxidoreductase, encoded by 393126.8.peg.350 or 393126.8.peg.1470 or 393126.8.peg.1893.
- 10-methyl-3-hydroxy-undecanoyl-ACP → H2O + 10-methyl-trans-undec-2-enoyl-ACP in the cytosol. 10-methyl-3-hydroxy-undecanoyl-ACP hydro-lyase, encoded by 393126.8.peg.2614.
- H+ + NADPH + 10-methyl-trans-undec-2-enoyl-ACP → NADP+ + 10-methyl-undecanoyl-ACP in the cytosol. 10mtundec2eACP[c][e]:nad[c]P+ oxidoreductase (A-specific), encoded by 393126.8.peg.1771.
- H+ + Malonyl-[acyl-carrier protein] + 10-methyl-undecanoyl-ACP → acyl carrier protein + CO2 + 12-methyl-3-oxo-tridecanoyl-ACP in the cytosol. 10-methyl-undecanoyl-ACPmalonyl-[acyl-carrier-protein] C-acyltransferase (decarboxylating), encoded by 393126.8.peg.2291 and 393126.8.peg.2290.
- H+ + NADPH + 12-methyl-3-oxo-tridecanoyl-ACP ⇌ NADP+ + 12-methyl-3-hydroxy-tridecanoyl-ACP in the cytosol. 12-methyl-3-oxo-tridecanoyl-ACPNADP+ oxidoreductase, encoded by 393126.8.peg.350 or 393126.8.peg.1470 or 393126.8.peg.1893.
- 12-methyl-3-hydroxy-tridecanoyl-ACP → H2O + 12-methyl-trans-tridec-2-enoyl-ACP in the cytosol. 12-methyl-3-hydroxy-tridecanoyl-ACP hydro-lyase, encoded by 393126.8.peg.2614.
- H+ + NADPH + 12-methyl-trans-tridec-2-enoyl-ACP → NADP+ + 12-methyl-tridecanoyl-ACP in the cytosol. 12mttritec2eACP[c][e]:nad[c]P+ oxidoreductase (A-specific), encoded by 393126.8.peg.1771.
- H+ + Malonyl-[acyl-carrier protein] + 12-methyl-tridecanoyl-ACP → acyl carrier protein + CO2 + 14-methyl-3-oxo-pentadecanoyl-ACP in the cytosol. 12-methyl-tridecanoyl-ACPmalonyl-[acyl-carrier-protein] C-acyltransferase (decarboxylating), encoded by 393126.8.peg.2291 and 393126.8.peg.2290.
- H+ + NADPH + 14-methyl-3-oxo-pentadecanoyl-ACP ⇌ NADP+ + 14-methyl-3-hydroxy-pentadecanoyl-ACP in the cytosol. 14-methyl-3-oxo-pentadecanoyl-ACPNADP+ oxidoreductase, encoded by 393126.8.peg.350 or 393126.8.peg.1470 or 393126.8.peg.1893.
- 14-methyl-3-hydroxy-pentadecanoyl-ACP → H2O + 14-methyl-trans-pentadec-2-enoyl-ACP in the cytosol. 14-methyl-3-hydroxy-pentadecanoyl-ACP hydro-lyase, encoded by 393126.8.peg.2614.
- H+ + NADPH + 14-methyl-trans-pentadec-2-enoyl-ACP → NADP+ + 14-methyl-pentadecanoyl-ACP in the cytosol. 14mtpentdec2eACP[c][e]:nad[c]P+ oxidoreductase (A-specific), encoded by 393126.8.peg.1771.
- H+ + 14-methyl-trans-pentadec-2-enoyl-ACP + NADH → NAD+ + 14-methyl-pentadecanoyl-ACP in the cytosol. 14-methyl-trans-pentadec-2-enoyl-ACPNAD+ oxidoreductase (A-specific), encoded by 393126.8.peg.997.
- acyl carrier protein + ATP + laurate → Dodecanoyl-ACP (n-C12:0ACP) + AMP + Diphosphate in the cytosol. acyl-[acyl-carrier-protein] synthetase  (n-C12:0) (EC 6.2.1.), no gene assigned.
- H+ + Malonyl-[acyl-carrier protein] + Dodecanoyl-ACP (n-C12:0ACP) → acyl carrier protein + CO2 + 3-Oxotetradecanoyl-[acyl-carrier protein] in the cytosol. 3-oxoacyl-[acyl-carrier-protein] synthase (n-C14:0) (EC 2.3.1.86), encoded by 393126.8.peg.2291 and 393126.8.peg.2290.
- H+ + NADPH + 3-Oxotetradecanoyl-[acyl-carrier protein] ⇌ NADP+ + (R)-3-Hydroxytetradecanoyl-[acyl-carrier protein] in the cytosol. 3-oxoacyl-[acyl-carrier-protein] reductase (n-C14:0) (EC 1.1.1.100, 2.3.1.-, 2.3.1.85), encoded by 393126.8.peg.350 or 393126.8.peg.1470 or 393126.8.peg.1893.
- (R)-3-Hydroxytetradecanoyl-[acyl-carrier protein] → H2O + trans-Tetradec-2-enoyl-[acyl-carrier protein] in the cytosol. 3-hydroxyacyl-[acyl-carrier-protein] dehydratase (n-C14:0) (EC 2.3.1.-, 2.3.1.85, 2.3.1.86), encoded by 393126.8.peg.2614.
- H+ + trans-Tetradec-2-enoyl-[acyl-carrier protein] + NADH → Myristoyl-ACP (n-C14:0ACP) + NAD+ in the cytosol. enoyl-[acyl-carrier-protein] reductase (NADH) (n-C14:0) (EC 2.3.1.-), encoded by 393126.8.peg.997.
- H+ + Malonyl-[acyl-carrier protein] + Myristoyl-ACP (n-C14:0ACP) → acyl carrier protein + CO2 + 3-Oxohexadecanoyl-[acyl-carrier protein] in the cytosol. 3-oxoacyl-[acyl-carrier-protein] synthase (n-C16:0) (EC 2.3.1.86), encoded by 393126.8.peg.2291 and 393126.8.peg.2290.
- H+ + NADPH + 3-Oxohexadecanoyl-[acyl-carrier protein] ⇌ NADP+ + R-3-hydroxypalmitoyl-[acyl-carrier protein] in the cytosol. 3-oxoacyl-[acyl-carrier-protein] reductase (n-C16:0) (EC 1.1.1.100, 2.3.1.-, 2.3.1.85), encoded by 393126.8.peg.350 or 393126.8.peg.1470 or 393126.8.peg.1893.
- R-3-hydroxypalmitoyl-[acyl-carrier protein] → H2O + trans-Hexadec-2-enoyl-[acyl-carrier protein] in the cytosol. 3-hydroxyacyl-[acyl-carrier-protein] dehydratase (n-C16:0) (EC 2.3.1.-, 2.3.1.85, 2.3.1.86), encoded by 393126.8.peg.2614.
- H+ + trans-Hexadec-2-enoyl-[acyl-carrier protein] + NADH → Palmitoyl-ACP (n-C16:0ACP) + NAD+ in the cytosol. enoyl-[acyl-carrier-protein] reductase (NADH) (n-C16:0) (EC 1.3.1.9), encoded by 393126.8.peg.997.
- H+ + Malonyl-[acyl-carrier protein] + Palmitoyl-ACP (n-C16:0ACP) → acyl carrier protein + CO2 + 3-Oxooctadecanoyl-[acyl-carrier protein] in the cytosol. 3-oxoacyl-[acyl-carrier-protein] synthase (n-C18:0) (EC 2.3.1.41), encoded by 393126.8.peg.2291 and 393126.8.peg.2290.
- H+ + NADPH + 3-Oxooctadecanoyl-[acyl-carrier protein] ⇌ NADP+ + (R)-3-Hydroxyoctadecanoyl-[acyl-carrier protein] in the cytosol. 3-oxoacyl-[acyl-carrier-protein] reductase (n-C18:0) (EC 1.1.1.100), encoded by 393126.8.peg.350 or 393126.8.peg.1470 or 393126.8.peg.1893.
- (R)-3-Hydroxyoctadecanoyl-[acyl-carrier protein] → H2O + trans-octadec-2-enoyl-[acyl-carrier protein] in the cytosol. 3-hydroxyacyl-[acyl-carrier-protein] dehydratase (n-C18:0) (EC 2.3.1.-, 4.2.1.-, 4.2.1.61), encoded by 393126.8.peg.2614.
- H+ + trans-octadec-2-enoyl-[acyl-carrier protein] + NADH → NAD+ + Octadecanoyl-ACP (n-C18:0ACP) in the cytosol. enoyl-[acyl-carrier-protein] reductase (NADH) (n-C18:0) (EC 1.3.1.9), encoded by 393126.8.peg.997.
- H+ + NADPH + trans-octadec-2-enoyl-[acyl-carrier protein] → NADP+ + Octadecanoyl-ACP (n-C18:0ACP) in the cytosol. enoyl-[acyl-carrier-protein] reductase (NADPH) (n-C18:0) (EC 1.3.1.10), encoded by 393126.8.peg.1771.
- H+ + NADPH + trans-Hexadec-2-enoyl-[acyl-carrier protein] → NADP+ + Palmitoyl-ACP (n-C16:0ACP) in the cytosol. enoyl-[acyl-carrier-protein] reductase (NADPH) (n-C16:0) (EC 1.3.1.10), encoded by 393126.8.peg.1771.
- 2 H+ + NADPH + Malonyl-[acyl-carrier protein] + Myristoyl-ACP (n-C14:0ACP) → NADP+ + acyl carrier protein + R-3-hydroxypalmitoyl-[acyl-carrier protein] + CO2 in the cytosol. 3-hydroxy-palmetoyl-ACP synthesis, no gene assigned.
- H+ + NADPH + trans-Tetradec-2-enoyl-[acyl-carrier protein] → NADP+ + Myristoyl-ACP (n-C14:0ACP) in the cytosol. enoyl-[acyl-carrier-protein] reductase (NADPH) (n-C14:0) (EC 2.3.1.86), encoded by 393126.8.peg.1771.
- H+ + 12-methyl-trans-tridec-2-enoyl-ACP + NADH → 12-methyl-tridecanoyl-ACP + NAD+ in the cytosol. 12-methyl-trans-tridec-2-enoyl-ACPNAD+ oxidoreductase (A-specific), encoded by 393126.8.peg.997.
- H+ + 10-methyl-trans-undec-2-enoyl-ACP + NADH → 10-methyl-undecanoyl-ACP + NAD+ in the cytosol. 10-methyl-trans-undec-2-enoyl-ACPNAD+ oxidoreductase (A-specific), encoded by 393126.8.peg.997.
- H+ + 8-methyl-trans-non-2-enoyl-ACP + NADH → 8-methyl-nonanoyl-ACP + NAD+ in the cytosol. 8-methyl-trans-non-2-enoyl-ACPNAD+ oxidoreductase (A-specific), encoded by 393126.8.peg.997.
- H+ + 6-methyl-trans-hept-2-enoyl-ACP + NADH → 6-methyl-heptanoyl-ACP + NAD+ in the cytosol. 6-methyl-trans-hept-2-enoyl-ACPNAD+ oxidoreductase (A-specific), encoded by 393126.8.peg.997.
- H+ + 4-methyl-trans-pent-2-enoyl-ACP + NADH → 4-methyl-pentanoyl-ACP + NAD+ in the cytosol. 4-methyl-trans-pent-2-enoyl-ACPNAD+ oxidoreductase (A-specific), encoded by 393126.8.peg.997.
- H+ + Malonyl-[acyl-carrier protein] + 3-methylbutanoyl-ACP,isovaleryl-ACP → acyl carrier protein + CO2 + 5-methyl-3-oxo-hexanoyl-ACP in the cytosol. 3-methylbutanoyl-ACPmalonyl-[acyl-carrier-protein] C-acyltransferase (decarboxylating), encoded by 393126.8.peg.2291 and 393126.8.peg.2290.
- H+ + NADPH + 5-methyl-3-oxo-hexanoyl-ACP ⇌ NADP+ + 5-methyl-3-hydroxy-hexanoyl-ACP in the cytosol. 5-methyl-3-oxo-hexanoyl-ACPNADP+ oxidoreductase, encoded by 393126.8.peg.350 or 393126.8.peg.1470 or 393126.8.peg.1893.
- 5-methyl-3-hydroxy-hexanoyl-ACP → H2O + 5-methyl-trans-hex-2-enoyl-ACP in the cytosol. 5-methyl-3-hydroxy-hexanoyl-ACP hydro-lyase, encoded by 393126.8.peg.2614.
- H+ + NADPH + 5-methyl-trans-hex-2-enoyl-ACP → NADP+ + 5-methyl-hexanoyl-ACP in the cytosol. 5mthex2eACP[c][e]:nad[c]P+ oxidoreductase (A-specific), encoded by 393126.8.peg.1771.
- H+ + Malonyl-[acyl-carrier protein] + 5-methyl-hexanoyl-ACP → acyl carrier protein + CO2 + 7-methyl-3-oxo-octanoyl-ACP in the cytosol. 5-methyl-hexanoyl-ACPmalonyl-[acyl-carrier-protein] C-acyltransferase (decarboxylating), encoded by 393126.8.peg.2291 and 393126.8.peg.2290.
- H+ + NADPH + 7-methyl-3-oxo-octanoyl-ACP ⇌ NADP+ + 7-methyl-3-hydroxy-octanoyl-ACP in the cytosol. 7-methyl-3-oxo-octanoyl-ACPNADP+ oxidoreductase, encoded by 393126.8.peg.350 or 393126.8.peg.1470 or 393126.8.peg.1893.
- 7-methyl-3-hydroxy-octanoyl-ACP → H2O + 7-methyl-trans-oct-2-enoyl-ACP in the cytosol. 7-methyl-3-hydroxy-octanoyl-ACP hydro-lyase, encoded by 393126.8.peg.2614.
- H+ + NADPH + 7-methyl-trans-oct-2-enoyl-ACP → NADP+ + 7-methyl-octanoyl-ACP in the cytosol. 7mtoct2eACP[c][e]:nad[c]P+ oxidoreductase (A-specific), encoded by 393126.8.peg.1771.
- H+ + Malonyl-[acyl-carrier protein] + 7-methyl-octanoyl-ACP → acyl carrier protein + CO2 + 9-methyl-3-oxo-decanoyl-ACP in the cytosol. 7-methyl-octanoyl-ACPmalonyl-[acyl-carrier-protein] C-acyltransferase (decarboxylating), encoded by 393126.8.peg.2291 and 393126.8.peg.2290.
- H+ + NADPH + 9-methyl-3-oxo-decanoyl-ACP ⇌ NADP+ + 9-methyl-3-hydroxy-decanoyl-ACP in the cytosol. 9-methyl-3-oxo-decanoyl-ACPNADP+ oxidoreductase, encoded by 393126.8.peg.350 or 393126.8.peg.1470 or 393126.8.peg.1893.
- 9-methyl-3-hydroxy-decanoyl-ACP → H2O + 9-methyl-trans-dec-2-enoyl-ACP in the cytosol. 9-methyl-3-hydroxy-decanoyl-ACP hydro-lyase, encoded by 393126.8.peg.2614.
- H+ + NADPH + 9-methyl-trans-dec-2-enoyl-ACP → NADP+ + 9-methyl-decanoyl-ACP in the cytosol. 9mtdec2eACP[c][e]:nad[c]P+ oxidoreductase (A-specific, encoded by 393126.8.peg.1771.
- H+ + Malonyl-[acyl-carrier protein] + 9-methyl-decanoyl-ACP → acyl carrier protein + CO2 + 11-methyl-3-oxo-dodecanoyl-ACP in the cytosol. 9-methyl-decanoyl-ACPmalonyl-[acyl-carrier-protein] C-acyltransferase (decarboxylating), encoded by 393126.8.peg.2291 and 393126.8.peg.2290.
- H+ + NADPH + 11-methyl-3-oxo-dodecanoyl-ACP ⇌ NADP+ + 11-methyl-3-hydroxy-dodecanoyl-ACP in the cytosol. 11-methyl-3-oxo-dodecanoyl-ACPNADP+ oxidoreductase, encoded by 393126.8.peg.350 or 393126.8.peg.1470 or 393126.8.peg.1893.
- 11-methyl-3-hydroxy-dodecanoyl-ACP → H2O + 11-methyl-trans-dodec-2-enoyl-ACP in the cytosol. 11-methyl-3-hydroxy-dodecanoyl-ACP hydro-lyase, encoded by 393126.8.peg.2614.
- H+ + NADPH + 11-methyl-trans-dodec-2-enoyl-ACP → NADP+ + 11-methyl-dodecanoyl-ACP in the cytosol. 11mtddec2eACP[c][e]:nad[c]P+ oxidoreductase (A-specific), encoded by 393126.8.peg.1771.
- H+ + Malonyl-[acyl-carrier protein] + 11-methyl-dodecanoyl-ACP → acyl carrier protein + CO2 + 13-methyl-3-oxo-tetra-decanoyl-ACP in the cytosol. 11-methyl-dodecanoyl-ACPmalonyl-[acyl-carrier-protein] C-acyltransferase (decarboxylating), encoded by 393126.8.peg.2291 and 393126.8.peg.2290.
- H+ + NADPH + 13-methyl-3-oxo-tetra-decanoyl-ACP ⇌ NADP+ + 13-methyl-3-hydroxy-tetra-decanoyl-ACP in the cytosol. 13-methyl-3-oxo-tetra-decanoyl-ACPNADP+ oxidoreductase, encoded by 393126.8.peg.350 or 393126.8.peg.1470 or 393126.8.peg.1893.
- 13-methyl-3-hydroxy-tetra-decanoyl-ACP → H2O + 13-methyl-trans-tetra-dec-2-enoyl-ACP in the cytosol. 13-methyl-3-hydroxy-tetra-decanoyl-ACP hydro-lyase, encoded by 393126.8.peg.2614.
- H+ + NADPH + 13-methyl-trans-tetra-dec-2-enoyl-ACP → NADP+ + 13-methyl-tetra-decanoyl-ACP in the cytosol. 13mtmrs2eACP[c][e]:nad[c]P+ oxidoreductase (A-specific), encoded by 393126.8.peg.1771.
- H+ + Malonyl-[acyl-carrier protein] + 13-methyl-tetra-decanoyl-ACP → acyl carrier protein + CO2 + 15-methyl-3-oxo-hexa-decanoyl-ACP in the cytosol. 13-methyl-tetra-decanoyl-ACPmalonyl-[acyl-carrier-protein] C-acyltransferase (decarboxylating), encoded by 393126.8.peg.2291 and 393126.8.peg.2290.
- H+ + NADPH + 15-methyl-3-oxo-hexa-decanoyl-ACP ⇌ NADP+ + 15-methyl-3-hydroxy-hexa-decanoyl-ACP in the cytosol. 15-methyl-3-oxo-hexa-decanoyl-ACPNADP+ oxidoreductase, encoded by 393126.8.peg.350 or 393126.8.peg.1470 or 393126.8.peg.1893.
- 15-methyl-3-hydroxy-hexa-decanoyl-ACP → H2O + 15-methyl-trans-hexa-dec-2-enoyl-ACP in the cytosol. 15-methyl-3-hydroxy-hexa-decanoyl-ACP hydro-lyase, encoded by 393126.8.peg.2614.
- H+ + NADPH + 15-methyl-trans-hexa-dec-2-enoyl-ACP → NADP+ + 15-methyl-hexa-decanoyl-ACP in the cytosol. 15mtpalm2eACP[c][e]:nad[c]P+ oxidoreductase (A-specific), encoded by 393126.8.peg.1771.
- H+ + 15-methyl-trans-hexa-dec-2-enoyl-ACP + NADH → NAD+ + 15-methyl-hexa-decanoyl-ACP in the cytosol. 15-methyl-trans-hexa-dec-2-enoyl-ACPNAD+ oxidoreductase (A-specific), encoded by 393126.8.peg.997.
- H+ + 13-methyl-trans-tetra-dec-2-enoyl-ACP + NADH → 13-methyl-tetra-decanoyl-ACP + NAD+ in the cytosol. 13-methyl-trans-tetra-dec-2-enoyl-ACPNAD+ oxidoreductase (A-specific), encoded by 393126.8.peg.997.
- H+ + 11-methyl-trans-dodec-2-enoyl-ACP + NADH → 11-methyl-dodecanoyl-ACP + NAD+ in the cytosol. 11-methyl-trans-dodec-2-enoyl-ACPNAD+ oxidoreductase (A-specific), encoded by 393126.8.peg.997.
- H+ + 9-methyl-trans-dec-2-enoyl-ACP + NADH → 9-methyl-decanoyl-ACP + NAD+ in the cytosol. 9-methyl-trans-dec-2-enoyl-ACPNAD+ oxidoreductase (A-specific), encoded by 393126.8.peg.997.
- H+ + 7-methyl-trans-oct-2-enoyl-ACP + NADH → 7-methyl-octanoyl-ACP + NAD+ in the cytosol. 7-methyl-trans-oct-2-enoyl-ACPNAD+ oxidoreductase (A-specific), encoded by 393126.8.peg.997.
- H+ + 5-methyl-trans-hex-2-enoyl-ACP + NADH → 5-methyl-hexanoyl-ACP + NAD+ in the cytosol. 5-methyl-trans-hex-2-enoyl-ACPNAD+ oxidoreductase (A-specific), encoded by 393126.8.peg.997.
- H+ + 2-methylbutanoyl-ACP,2-methylbutyryl-ACP + Malonyl-[acyl-carrier protein] → acyl carrier protein + CO2 + 4-methyl-3-oxo-hexanoyl-ACP in the cytosol. 4-methyl-3-oxo-hexanoyl-ACPmalonyl-[acyl-carrier-protein] C-acyltransferase (decarboxylating), encoded by 393126.8.peg.2291 and 393126.8.peg.2290.
- H+ + NADPH + 4-methyl-3-oxo-hexanoyl-ACP ⇌ NADP+ + 4-methyl-3-hydroxy-hexanoyl-ACP in the cytosol. 4-methyl-3-oxo-hexanoyl-ACPNADP+ oxidoreductase, encoded by 393126.8.peg.350 or 393126.8.peg.1470 or 393126.8.peg.1893.
- 4-methyl-3-hydroxy-hexanoyl-ACP → H2O + 4-methyl-trans-hex-2-enoyl-ACP in the cytosol. 4-methyl-3-hydroxy-hexanoyl-ACP hydro-lyase, encoded by 393126.8.peg.2614.
- H+ + NADPH + 4-methyl-trans-hex-2-enoyl-ACP → NADP+ + 4-methyl-hexanoyl-ACP in the cytosol. 4mthex2eACP[c][e]:nad[c]P+ oxidoreductase (A-specific), encoded by 393126.8.peg.1771.
- H+ + Malonyl-[acyl-carrier protein] + 4-methyl-hexanoyl-ACP → acyl carrier protein + CO2 + 6-methyl-3-oxo-octanoyl-ACP in the cytosol. 4-methyl-hexanoyl-ACPmalonyl-[acyl-carrier-protein] C-acyltransferase (decarboxylating), encoded by 393126.8.peg.2291 and 393126.8.peg.2290.
- H+ + NADPH + 6-methyl-3-oxo-octanoyl-ACP ⇌ NADP+ + 6-methyl-3-hydroxy-octanoyl-ACP in the cytosol. 6-methyl-3-oxo-octanoyl-ACPNADP+ oxidoreductase, encoded by 393126.8.peg.350 or 393126.8.peg.1470 or 393126.8.peg.1893.
- 6-methyl-3-hydroxy-octanoyl-ACP → H2O + 6-methyl-trans-oct-2-enoyl-ACP in the cytosol. 6-methyl-3-hydroxy-octanoyl-ACP hydro-lyase, encoded by 393126.8.peg.2614.
- H+ + NADPH + 6-methyl-trans-oct-2-enoyl-ACP → NADP+ + 6-methyl-octanoyl-ACP in the cytosol. 6mtoct2eACP[c][e]:nad[c]P+ oxidoreductase (A-specific), encoded by 393126.8.peg.1771.
- H+ + Malonyl-[acyl-carrier protein] + 6-methyl-octanoyl-ACP → acyl carrier protein + CO2 + 8-methyl-3-oxo-decanoyl-ACP in the cytosol. 6-methyl-octanoyl-ACPmalonyl-[acyl-carrier-protein] C-acyltransferase (decarboxylating), encoded by 393126.8.peg.2291 and 393126.8.peg.2290.
- H+ + NADPH + 8-methyl-3-oxo-decanoyl-ACP ⇌ NADP+ + 8-methyl-3-hydroxy-decanoyl-ACP in the cytosol. 8-methyl-3-oxo-decanoyl-ACPNADP+ oxidoreductase, encoded by 393126.8.peg.350 or 393126.8.peg.1470 or 393126.8.peg.1893.
- 8-methyl-3-hydroxy-decanoyl-ACP → H2O + 8-methyl-trans-dec-2-enoyl-ACP in the cytosol. 8-methyl-3-hydroxy-decanoyl-ACP hydro-lyase, encoded by 393126.8.peg.2614.
- H+ + NADPH + 8-methyl-trans-dec-2-enoyl-ACP → NADP+ + 8-methyl-decanoyl-ACP in the cytosol. 8mtdec2eACP[c][e]:nad[c]P+ oxidoreductase (A-specific), encoded by 393126.8.peg.1771.
- H+ + Malonyl-[acyl-carrier protein] + 8-methyl-decanoyl-ACP → acyl carrier protein + CO2 + 10-methyl-3-oxo-dodecanoyl-ACP in the cytosol. 8-methyl-decanoyl-ACPmalonyl-[acyl-carrier-protein] C-acyltransferase (decarboxylating), encoded by 393126.8.peg.2291 and 393126.8.peg.2290.
- H+ + NADPH + 10-methyl-3-oxo-dodecanoyl-ACP ⇌ NADP+ + 10-methyl-3-hydroxy-dodecanoyl-ACP in the cytosol. 10-methyl-3-oxo-dodecanoyl-ACPNADP+ oxidoreductase, encoded by 393126.8.peg.350 or 393126.8.peg.1470 or 393126.8.peg.1893.
- 10-methyl-3-hydroxy-dodecanoyl-ACP → H2O + 10-methyl-trans-dodec-2-enoyl-ACP in the cytosol. 10-methyl-3-hydroxy-dodecanoyl-ACP hydro-lyase, encoded by 393126.8.peg.2614.
- H+ + NADPH + 10-methyl-trans-dodec-2-enoyl-ACP → NADP+ + 10-methyl-dodecanoyl-ACP in the cytosol. 10mtddec2eACP[c][e]:nad[c]P+ oxidoreductase (A-specific), encoded by 393126.8.peg.1771.
- H+ + Malonyl-[acyl-carrier protein] + 10-methyl-dodecanoyl-ACP → acyl carrier protein + CO2 + 12-methyl-3-oxo-tetra-decanoyl-ACP in the cytosol. 10-methyl-dodecanoyl-ACPmalonyl-[acyl-carrier-protein] C-acyltransferase (decarboxylating), encoded by 393126.8.peg.2291 and 393126.8.peg.2290.
- H+ + NADPH + 12-methyl-3-oxo-tetra-decanoyl-ACP ⇌ NADP+ + 12-methyl-3-hydroxy-tetra-decanoyl-ACP in the cytosol. 12-methyl-3-oxo-tetra-decanoyl-ACPNADP+ oxidoreductase, encoded by 393126.8.peg.350 or 393126.8.peg.1470 or 393126.8.peg.1893.
- 12-methyl-3-hydroxy-tetra-decanoyl-ACP → H2O + 12-methyl-trans-tetra-dec-2-enoyl-ACP in the cytosol. 12-methyl-3-hydroxy-tetra-decanoyl-ACP hydro-lyase, encoded by 393126.8.peg.2614.
- H+ + NADPH + 12-methyl-trans-tetra-dec-2-enoyl-ACP → NADP+ + 12-methyl-tetra-decanoyl-ACP in the cytosol. 12mtmrs2eACP[c][e]:nad[c]P+ oxidoreductase (A-specific), encoded by 393126.8.peg.1771.
- H+ + Malonyl-[acyl-carrier protein] + 12-methyl-tetra-decanoyl-ACP → acyl carrier protein + CO2 + 14-methyl-3-oxo-hexa-decanoyl-ACP in the cytosol. 12-methyl-tetra-decanoyl-ACPmalonyl-[acyl-carrier-protein] C-acyltransferase (decarboxylating), encoded by 393126.8.peg.2291 and 393126.8.peg.2290.
- H+ + NADPH + 14-methyl-3-oxo-hexa-decanoyl-ACP ⇌ NADP+ + 14-methyl-3-hydroxy-hexa-decanoyl-ACP in the cytosol. 14-methyl-3-oxo-hexa-decanoyl-ACPNADP+ oxidoreductase, encoded by 393126.8.peg.350 or 393126.8.peg.1470 or 393126.8.peg.1893.
- 14-methyl-3-hydroxy-hexa-decanoyl-ACP → H2O + 14-methyl-trans-hexa-dec-2-enoyl-ACP in the cytosol. 14-methyl-3-hydroxy-hexa-decanoyl-ACP hydro-lyase, encoded by 393126.8.peg.2614.
- H+ + NADPH + 14-methyl-trans-hexa-dec-2-enoyl-ACP → NADP+ + 14-methyl-hexa-decanoyl-ACP in the cytosol. 14mtpalm2eACP[c][e]:nad[c]P+ oxidoreductase (A-specific), encoded by 393126.8.peg.1771.
- H+ + 14-methyl-trans-hexa-dec-2-enoyl-ACP + NADH → NAD+ + 14-methyl-hexa-decanoyl-ACP in the cytosol. 14-methyl-trans-hexa-dec-2-enoyl-ACPNAD+ oxidoreductase (A-specific), encoded by 393126.8.peg.997.
- H+ + 12-methyl-trans-tetra-dec-2-enoyl-ACP + NADH → 12-methyl-tetra-decanoyl-ACP + NAD+ in the cytosol. 12-methyl-trans-tetra-dec-2-enoyl-ACPNAD+ oxidoreductase (A-specific), encoded by 393126.8.peg.997.
- H+ + 10-methyl-trans-dodec-2-enoyl-ACP + NADH → 10-methyl-dodecanoyl-ACP + NAD+ in the cytosol. 10-methyl-trans-dodec-2-enoyl-ACPNAD+ oxidoreductase (A-specific), encoded by 393126.8.peg.997.
- H+ + 8-methyl-trans-dec-2-enoyl-ACP + NADH → 8-methyl-decanoyl-ACP + NAD+ in the cytosol. 8-methyl-trans-dec-2-enoyl-ACPNAD+ oxidoreductase (A-specific), encoded by 393126.8.peg.997.
- H+ + 6-methyl-trans-oct-2-enoyl-ACP + NADH → 6-methyl-octanoyl-ACP + NAD+ in the cytosol. 6-methyl-trans-oct-2-enoyl-ACPNAD+ oxidoreductase (A-specific), encoded by 393126.8.peg.997.
- H+ + 4-methyl-trans-hex-2-enoyl-ACP + NADH → 4-methyl-hexanoyl-ACP + NAD+ in the cytosol. 4-methyl-trans-hex-2-enoyl-ACPNAD+ oxidoreductase (A-specific), encoded by 393126.8.peg.997.
- H+ + Malonyl-[acyl-carrier protein] + Acetyl-ACP → acyl carrier protein + CO2 + Acetoacetyl-ACP in the cytosol. beta-ketoacyl-ACP synthase (EC 2.3.1.-, 2.3.1.179, 2.3.1.180), encoded by 393126.8.peg.2291 and 393126.8.peg.2290.
- H+ + NADPH + Acetoacetyl-ACP ⇌ NADP+ + (3R)-3-Hydroxyacyl-[acyl-carrier protein] in the cytosol. 3-oxoacyl-[acyl-carrier-protein] reductase (n-C4:0) (EC 1.1.1.100), encoded by 393126.8.peg.350 or 393126.8.peg.1470 or 393126.8.peg.1893.
- (3R)-3-Hydroxyacyl-[acyl-carrier protein] → H2O + But-2-enoyl-[acyl-carrier protein] in the cytosol. 3-hydroxyacyl-[acyl-carrier-protein] dehydratase (n-C4:0) (EC 4.2.1.58), encoded by 393126.8.peg.2614.
- H+ + But-2-enoyl-[acyl-carrier protein] + NADH → Butyryl-ACP (n-C4:0ACP) + NAD+ in the cytosol. enoyl-[acyl-carrier-protein] reductase (NADH) (n-C4:0) (EC 2.3.1.-), encoded by 393126.8.peg.997.
- H+ + Malonyl-[acyl-carrier protein] + Butyryl-ACP (n-C4:0ACP) → acyl carrier protein + CO2 + 3-Oxohexanoyl-[acyl-carrier protein] in the cytosol. 3-oxoacyl-[acyl-carrier-protein] synthase (n-C6:0) (EC 2.3.1.86), encoded by 393126.8.peg.2291 and 393126.8.peg.2290.
- H+ + NADPH + 3-Oxohexanoyl-[acyl-carrier protein] ⇌ NADP+ + (R)-3-Hydroxyhexanoyl-[acyl-carrier protein] in the cytosol. 3-oxoacyl-[acyl-carrier-protein] reductase (n-C6:0) (EC 1.1.1.100, 2.3.1.-, 2.3.1.85), encoded by 393126.8.peg.350 or 393126.8.peg.1470 or 393126.8.peg.1893.
- (R)-3-Hydroxyhexanoyl-[acyl-carrier protein] → H2O + trans-Hex-2-enoyl-[acyl-carrier protein] in the cytosol. 3-hydroxyacyl-[acyl-carrier-protein] dehydratase (n-C6:0) (EC 2.3.1.-, 2.3.1.85, 2.3.1.86), encoded by 393126.8.peg.2614.
- H+ + trans-Hex-2-enoyl-[acyl-carrier protein] + NADH → Hexanoyl-ACP (n-C6:0ACP) + NAD+ in the cytosol. enoyl-[acyl-carrier-protein] reductase (NADH) (n-C6:0) (EC 2.3.1.-), encoded by 393126.8.peg.997.
- H+ + Malonyl-[acyl-carrier protein] + Hexanoyl-ACP (n-C6:0ACP) → acyl carrier protein + CO2 + 3-Oxooctanoyl-[acyl-carrier protein] in the cytosol. 3-oxoacyl-[acyl-carrier-protein] synthase (n-C8:0) (EC 2.3.1.86), encoded by 393126.8.peg.2291 and 393126.8.peg.2290.
- H+ + NADPH + 3-Oxooctanoyl-[acyl-carrier protein] ⇌ NADP+ + (R)-3-Hydroxyoctanoyl-[acyl-carrier protein] in the cytosol. 3-oxoacyl-[acyl-carrier-protein] reductase (n-C8:0) (EC 1.1.1.100, 2.3.1.-, 2.3.1.85), encoded by 393126.8.peg.350 or 393126.8.peg.1470 or 393126.8.peg.1893.
- (R)-3-Hydroxyoctanoyl-[acyl-carrier protein] → H2O + trans-Oct-2-enoyl-[acyl-carrier protein] in the cytosol. 3-hydroxyacyl-[acyl-carrier-protein] dehydratase (n-C8:0) (EC 2.3.1.-, 2.3.1.85, 2.3.1.86), encoded by 393126.8.peg.2614.
- H+ + trans-Oct-2-enoyl-[acyl-carrier protein] + NADH → Octanoyl-ACP (n-C8:0ACP) + NAD+ in the cytosol. enoyl-[acyl-carrier-protein] reductase (NADH) (n-C8:0) (EC 2.3.1.-), encoded by 393126.8.peg.997.
- H+ + Malonyl-[acyl-carrier protein] + Octanoyl-ACP (n-C8:0ACP) → acyl carrier protein + CO2 + 3-Oxodecanoyl-[acyl-carrier protein] in the cytosol. 3-oxoacyl-[acyl-carrier-protein] synthase (n-C10:0) (EC 2.3.1.86), encoded by 393126.8.peg.2291 and 393126.8.peg.2290.
- H+ + NADPH + 3-Oxodecanoyl-[acyl-carrier protein] ⇌ NADP+ + (R)-3-Hydroxydecanoyl-[acyl-carrier protein] in the cytosol. 3-oxoacyl-[acyl-carrier-protein] reductase (n-C10:0) (EC 1.1.1.100, 2.3.1.-, 2.3.1.85), encoded by 393126.8.peg.350 or 393126.8.peg.1470 or 393126.8.peg.1893.
- (R)-3-Hydroxydecanoyl-[acyl-carrier protein] → H2O + trans-Dec-2-enoyl-[acyl-carrier protein] in the cytosol. 3-hydroxyacyl-[acyl-carrier-protein] dehydratase (n-C10:0) (EC 2.3.1.-, 2.3.1.85, 2.3.1.86), encoded by 393126.8.peg.2614.
- H+ + trans-Dec-2-enoyl-[acyl-carrier protein] + NADH → Decanoyl-ACP (n-C10:0ACP) + NAD+ in the cytosol. enoyl-[acyl-carrier-protein] reductase (NADH) (n-C10:0) (EC 2.3.1.-), encoded by 393126.8.peg.997.
- H+ + Malonyl-[acyl-carrier protein] + Decanoyl-ACP (n-C10:0ACP) → acyl carrier protein + CO2 + 3-Oxododecanoyl-[acyl-carrier protein] in the cytosol. 3-oxoacyl-[acyl-carrier-protein] synthase (n-C12:0) (EC 2.3.1.86), encoded by 393126.8.peg.2291 and 393126.8.peg.2290.
- H+ + NADPH + 3-Oxododecanoyl-[acyl-carrier protein] ⇌ NADP+ + (R)-3-Hydroxydodecanoyl-[acyl-carrier protein] in the cytosol. 3-oxoacyl-[acyl-carrier-protein] reductase (n-C12:0) (EC 1.1.1.100, 2.3.1.-, 2.3.1.85), encoded by 393126.8.peg.350 or 393126.8.peg.1470 or 393126.8.peg.1893.
- (R)-3-Hydroxydodecanoyl-[acyl-carrier protein] → H2O + trans-Dodec-2-enoyl-[acyl-carrier protein] in the cytosol. 3-hydroxyacyl-[acyl-carrier-protein] dehydratase (n-C12:0) (EC 2.3.1.-, 2.3.1.85, 2.3.1.86), encoded by 393126.8.peg.2614.
- H+ + trans-Dodec-2-enoyl-[acyl-carrier protein] + NADH → Dodecanoyl-ACP (n-C12:0ACP) + NAD+ in the cytosol. enoyl-[acyl-carrier-protein] reductase (NADH) (n-C12:0) (EC 2.3.1.-), encoded by 393126.8.peg.997.
- H+ + NADPH + trans-Dodec-2-enoyl-[acyl-carrier protein] → NADP+ + Dodecanoyl-ACP (n-C12:0ACP) in the cytosol. enoyl-[acyl-carrier-protein] reductase (NADPH) (n-C12:0) (EC 2.3.1.86), encoded by 393126.8.peg.1771.
- H+ + NADPH + trans-Dec-2-enoyl-[acyl-carrier protein] → NADP+ + Decanoyl-ACP (n-C10:0ACP) in the cytosol. enoyl-[acyl-carrier-protein] reductase (NADPH) (n-C10:0) (EC 2.3.1.86), encoded by 393126.8.peg.1771.
- H+ + NADPH + trans-Oct-2-enoyl-[acyl-carrier protein] → NADP+ + Octanoyl-ACP (n-C8:0ACP) in the cytosol. enoyl-[acyl-carrier-protein] reductase (NADPH) (n-C8:0) (EC 2.3.1.86), encoded by 393126.8.peg.1771.
- H+ + NADPH + trans-Hex-2-enoyl-[acyl-carrier protein] → NADP+ + Hexanoyl-ACP (n-C6:0ACP) in the cytosol. enoyl-[acyl-carrier-protein] reductase (NADPH) (n-C6:0) (EC 2.3.1.86), encoded by 393126.8.peg.1771.
- H+ + NADPH + But-2-enoyl-[acyl-carrier protein] → NADP+ + Butyryl-ACP (n-C4:0ACP) in the cytosol. enoyl-[acyl-carrier-protein] reductase (NADPH) (n-C4:0) (EC 2.3.1.86), encoded by 393126.8.peg.1771.

Genes: 393126.8.peg.2614, 393126.8.peg.350, 393126.8.peg.1470, 393126.8.peg.1893, 393126.8.peg.2291, 393126.8.peg.2290, 393126.8.peg.997, 393126.8.peg.1771

Subsystem: Fatty acid synthesis